Oxford Tomato Core Model (taritkonuntakiet/dphil-fba-models): removal of superoxide radicals
Organism: an organism or community that the file does not name
3 reactions.

- 2 HYDROGEN-PEROXIDE → OXYGEN-MOLECULE + 2 H2O in the peroxisome. CATAL-RXN:Catalase (EC 1.11.1.6), no gene assigned.
- 2 SUPER-OXIDE + 2 H+ → OXYGEN-MOLECULE + HYDROGEN-PEROXIDE in the plastid. SUPEROX-DISMUT-RXN:Superoxide dismutase (EC 1.15.1.1), no gene assigned.
- 2 H+ + 2 SUPER-OXIDE → HYDROGEN-PEROXIDE + OXYGEN-MOLECULE in the cytoplasm. SUPEROX-DISMUT-RXN:Superoxide dismutase (EC 1.15.1.1), no gene assigned.